Gut microbiome atlas model msp_0774: alpha-Linolenic acid metabolism
Organism: Prevotella sp. CAG:1058 (metagenomic species pangenome msp_0774)
3 reactions.
The model file names no subsystems; reactions are grouped by the subsystem or pathway that their identifiers have in BiGG, VMH, KEGG or MetaCyc, so a group may be only a fragment of its pathway.

1. rxn07679, EC 4.2.1.17, 4.2.1.74
   H2O + trans-2-Enoyl-OPC8-CoA -> 3-Hydroxy-OPC8-CoA  (cytosol)

2. rxn07683, EC 4.2.1.17, 4.2.1.74
   H2O + trans-2-Enoyl-OPC6-CoA -> 3-Hydroxy-OPC6-CoA  (cytosol)

3. rxn07687, EC 4.2.1.17, 4.2.1.74
   H2O + trans-2-Enoyl-OPC4-CoA -> 3-Hydroxy-OPC4-CoA  (cytosol)